Glyoxylate and dicarboxylate metabolism in Polymorphum gilvum SL003B-26A1
Subsystem of KBase model GCF_000192745.1, a genome-scale metabolic model of Polymorphum gilvum SL003B-26A1. It holds 17 reactions and 25 genes.
The model file names no subsystems; reactions are grouped by the subsystem or pathway that their identifiers have in BiGG, VMH, KEGG or MetaCyc, so a group may be only a fragment of its pathway.

- NAD + Glycerate ⇌ NADH + H+ + Tartronate semialdehyde in the cytosol. (R)-Glycerate:NAD+ oxidoreductase (EC 1.1.1.60), encoded by SL003B_RS14215.
- Hydroxypyruvate ⇌ Tartronate semialdehyde in the cytosol. hydroxypyruvate aldose-ketose-isomerase (EC 5.3.1.22), encoded by SL003B_RS05735.
- NADP + Glycerate ⇌ NADPH + H+ + Tartronate semialdehyde in the cytosol. (R)-Glycerate:NADP+ oxidoreductase (EC 1.1.1.60), encoded by SL003B_RS14215.
- Isocitrate ⇌ Succinate + Glyoxalate in the cytosol. isocitrate glyoxylate-lyase (succinate-forming) (EC 4.1.3.1), encoded by SL003B_RS19325.
- NADP + Glycolate ⇌ NADPH + Glyoxalate + H+ in the cytosol. Glycolate:NADP+ oxidoreductase (EC 1.1.1.26, 1.1.1.79), encoded by SL003B_RS00340.
- NAD + Glycolate ⇌ NADH + Glyoxalate + H+ in the cytosol. Glycolate:NAD+ oxidoreductase (EC 1.1.1.26, 1.1.1.29, 1.1.99.14), encoded by SL003B_RS00340.
- H2O + NAD + Glyoxalate ⇌ NADH + 2 H+ + Oxalate in the cytosol. aldehyde dehydrogenase (glyoxylate, NAD), encoded by SL003B_RS17965 and SL003B_RS17795 and SL003B_RS15915 and SL003B_RS16010 and SL003B_RS05645.
- 4-Hydroxy-2-oxoglutarate ⇌ Pyruvate + Glyoxalate in the cytosol. 4-hydroxy-2-oxoglutarate glyoxylate-lyase (pyruvate-forming) (EC 4.1.3.16, 4.1.3.42), encoded by SL003B_RS07365.
- Malyl-CoA ⇌ Acetyl-CoA + Glyoxalate in the cytosol. (3S)-3-carboxy-3-hydroxypropanoyl-CoA glyoxylate-lyase (acetyl-CoA-forming) (EC 4.1.3.24), encoded by SL003B_RS11320.
- NADP + (R)-3-Hydroxybutanoyl-CoA ⇌ NADPH + H+ + Acetoacetyl-CoA in the cytosol. (R)-3-Hydroxybutanoyl-CoA:NADP+ oxidoreductase (EC 1.1.1.36), encoded by SL003B_RS01025.
- 2 H2O2 → 2 H2O + O2 in the cytosol. hydrogen-peroxide:hydrogen-peroxide oxidoreductase (EC 1.11.1.21, 1.11.1.6), encoded by SL003B_RS06595.
- H2O + 10-Formyltetrahydrofolate → Formate + H+ + Tetrahydrofolate in the cytosol. 10-Formyltetrahydrofolate amidohydrolase (EC 3.5.1.10), encoded by SL003B_RS02985.
- NAD + Formate → NADH + CO2 in the cytosol. Formate:NAD+ oxidoreductase (EC 1.17.1.9, 1.2.1.2), encoded by (SL003B_RS06475 and SL003B_RS06470) or SL003B_RS06485 or SL003B_RS06480 or SL003B_RS12045 or SL003B_RS10800.
- 2 L-Glutamate + 2 Oxidizedferredoxin ⇌ 2-Oxoglutarate + L-Glutamine + 2 H+ + 2 Reducedferredoxin in the cytosol. L-Glutamate:ferredoxin oxidoreductase (transaminating) (EC 1.4.7.1), encoded by SL003B_RS14795.
- H2O + 2-Phosphoglycolate → Phosphate + Glycolate in the cytosol. 2-Phosphoglycolate phosphohydrolase (EC 3.1.3.18), encoded by SL003B_RS04975 and SL003B_RS09045 and SL003B_RS13900.
- O2 + Glycolate → H2O2 + Glyoxalate in the cytosol. Glycolate:oxygen 2-oxidoreductase (EC 1.1.3.15), encoded by SL003B_RS17535.
- H2O + NAD + Glycolaldehyde → NADH + 2 H+ + Glycolate in the cytosol. glycolaldehyde:NAD+ oxidoreductase (EC 1.2.1.21), no gene assigned.

Genes: SL003B_RS14215, SL003B_RS19325, SL003B_RS00340, SL003B_RS05735, SL003B_RS01025, SL003B_RS17965, SL003B_RS17795, SL003B_RS15915, SL003B_RS16010, SL003B_RS05645, SL003B_RS06595, SL003B_RS17535, SL003B_RS07365, SL003B_RS02985, SL003B_RS14795, SL003B_RS06475, SL003B_RS06470, SL003B_RS06485, SL003B_RS06480, SL003B_RS12045, SL003B_RS10800, SL003B_RS04975, SL003B_RS09045, SL003B_RS13900, SL003B_RS11320